Nitrogen metabolism in Lachnospiraceae bacterium UBA1683
Subsystem of 1951976.0 (lanl/friendlyNets), a genome-scale metabolic model of Lachnospiraceae bacterium UBA1683. It holds 5 reactions and 3 genes.
The model file names no subsystems; reactions are grouped by the subsystem or pathway that their identifiers have in BiGG, VMH, KEGG or MetaCyc, so a group may be only a fragment of its pathway.

1. ammonium-hydroxide:NADP+ oxidoreductase (rxn00568_c0), EC 1.6.6.-, 1.7.1.15, 1.7.1.4
   Nitrite + 3 NADH + 5 H+ => 2 H2O + 3 NAD + NH3  (cytosol)
   Genes: MCX4267537.1 or MCX4267538.1

2. ammonia:NAD+ oxidoreductase (rxn00109_c0), EC 1.7.1.10, 1.7.99.1
   H2O + NAD + NH3 <=> Hydroxylamine + NADH + 2 H+  (cytosol)
   Genes: MCX4269409.1

3. Nitrite reductase (NAD(P)H) (rxn00569_c0), EC 1.7.1.4
   3 NADPH + 5 H+ + Nitrite => 2 H2O + 3 NADP + NH3  (cytosol)
   Genes: MCX4267537.1 or MCX4267538.1

4. carbamate hydro-lyase (rxn05064_c0), EC 3.5.1.110, 4.2.1.104
   Carbamate + 2 H+ => CO2 + NH3  (cytosol)

5. ammonia:ferricytochrome-c oxidoreductase (rxn03978_c0), EC 1.7.2.2
   6 Cytochrome c2+ + 8 H+ + Nitrite => 6 Cytochrome c3+ + 2 H2O + NH3  (cytosol)

Genes: MCX4267537.1, MCX4267538.1, MCX4269409.1